One subsystem of KBase model GCF_001887595.1, a genome-scale metabolic model of Luteibacter rhizovicinus DSM 16549: 49 reactions and 33 genes.
The model file names no subsystems; reactions are grouped by the subsystem or pathway that their identifiers have in BiGG, VMH, KEGG or MetaCyc, so a group may be only a fragment of its pathway.

reaction | equation | compartment | EC | gene rule | PMID
guanosine-3',5'-bis(diphosphate) 3'-diphosphohydrolase | H2O + Guanosine 3',5'-bis(diphosphate) -> PPi + GDP | cytosol | 3.1.7.2 | BJI69_RS09940 | -
ATP:AMP phosphotransferase | ATP + AMP + H+ <-> 2 ADP | cytosol | 2.7.4.3 | BJI69_RS10080 | -
AMP phosphoribohydrolase | H2O + AMP <-> ribose-5-phosphate + Adenine | cytosol | 3.2.2.4 | BJI69_RS05205 | -
Adenosine ribohydrolase | H2O + Adenosine <-> D-Ribose + Adenine | cytosol | 3.2.2.1, 3.2.2.7, 3.2.2.8 | BJI69_RS04500 | -
Xanthosine ribohydrolase | H2O + Xanthosine <-> D-Ribose + XAN | cytosol | 3.2.2.1, 3.2.2.8 | BJI69_RS04500 | -
Inosine ribohydrolase | H2O + Inosine <-> D-Ribose + HYXN | cytosol | 3.2.2.1, 3.2.2.2, 3.2.2.8 | BJI69_RS04500 | -
Guanosine ribohydrolase | H2O + Guanosine <-> D-Ribose + Guanine | cytosol | 3.2.2.1, 3.2.2.8 | BJI69_RS04500 | -
GMP:diphosphate 5-phospho-alpha-D-ribosyltransferase | PRPP + Guanine -> PPi + H+ + GMP | cytosol | 2.4.2.22, 2.4.2.7, 2.4.2.8 | BJI69_RS16300 | -
Guanosine 5'-monophosphate phosphohydrolase | H2O + GMP -> Phosphate + Guanosine | cytosol | 3.1.3.5 | BJI69_RS01315 | -
ATP:GMP phosphotransferase | ATP + H+ + GMP <-> ADP + GDP | cytosol | 2.7.4.8 | BJI69_RS09900 | -
IMP:diphosphate phospho-D-ribosyltransferase | PRPP + HYXN -> PPi + H+ + IMP | cytosol | 2.4.2.8 | BJI69_RS16300 | -
IMP:L-aspartate ligase (GDP-forming) | GTP + L-Aspartate + IMP -> Phosphate + GDP + 2 H+ + Adenylosuccinate | cytosol | 6.3.4.4 | BJI69_RS00400 | -
N6-(1,2-dicarboxyethyl)AMP AMP-lyase (fumarate-forming) | Adenylosuccinate <-> AMP + Fumarate | cytosol | 4.3.2.2 | BJI69_RS21260 | -
1-(5'-Phosphoribosyl)-5-amino-4-(N-succinocarboxamide)-imidazole AMP-lyase | SAICAR <-> H+ + Fumarate + AICAR | cytosol | 4.3.2.2 | BJI69_RS21260 | -
10-Formyltetrahydrofolate:5'-phosphoribosyl-5-amino-4-imidazolecarboxamide formyltransferase | 10-Formyltetrahydrofolate + AICAR <-> Tetrahydrofolate + FAICAR | cytosol | 2.1.2.3 | BJI69_RS04575 | -
10-Formyltetrahydrofolate:5'-phosphoribosylglycinamide formyltransferase | 10-Formyltetrahydrofolate + GAR <-> H+ + Tetrahydrofolate + N-Formyl-GAR | cytosol | 2.1.2.2 | BJI69_RS11725 | -
5'-Phosphoribosylformylglycinamide:L-glutamine amido-ligase (ADP-forming) | H2O + ATP + L-Glutamine + N-Formyl-GAR -> ADP + Phosphate + L-Glutamate + H+ + 5'-Phosphoribosylformylglycinamidine | cytosol | 6.3.5.3 | BJI69_RS03060 | -
2-(Formamido)-N1-(5-phosphoribosyl)acetamidine cyclo-ligase (ADP-forming) | ATP + 5'-Phosphoribosylformylglycinamidine <-> ADP + Phosphate + H+ + AIR | cytosol | 6.3.3.1 | BJI69_RS11730 | -
IMP 1,2-hydrolase (decyclizing) | H2O + IMP <-> FAICAR | cytosol | 2.1.2.3, 3.5.4.10 | BJI69_RS04575 | -
Inosine 5'-monophosphate phosphohydrolase | H2O + IMP -> Phosphate + Inosine | cytosol | 3.1.3.5, 3.1.3.99 | BJI69_RS01315 | -
IMP:NAD+ oxidoreductase | H2O + NAD + IMP <-> NADH + H+ + XMP | cytosol | 1.1.1.205 | BJI69_RS11575 and BJI69_RS18845 | -
Xanthosine-5'-phosphate:L-glutamine amido-ligase (AMP-forming) | H2O + ATP + L-Glutamine + XMP -> PPi + AMP + L-Glutamate + 3 H+ + GMP | cytosol | 6.3.5.2 | BJI69_RS08625 and BJI69_RS18840 | -
Xanthosine 5'-phosphate phosphohydrolase | H2O + XMP -> Phosphate + Xanthosine | cytosol | 3.1.3.5 | BJI69_RS01315 | -
hypoxanthine:NAD+ oxidoreductase | H2O + NAD + HYXN <-> NADH + H+ + XAN | cytosol | 1.17.1.4 | BJI69_RS07100 and BJI69_RS02375 | -
xanthine:NAD+ oxidoreductase | H2O + NAD + XAN -> NADH + H+ + Urate | cytosol | 1.1.1.204, 1.17.1.4 | BJI69_RS07100 and BJI69_RS02375 | -
XMP:pyrophosphate phosphoribosyltransferase | PRPP + XAN -> PPi + H+ + XMP | cytosol | 2.4.2.22, 2.4.2.8 | BJI69_RS16300 | -
AMP:diphosphate phospho-D-ribosyltransferase | PRPP + Adenine -> PPi + AMP + H+ | cytosol | 2.4.2.7, 2.4.2.8 | BJI69_RS03205 | -
1-(5-Phospho-D-ribosyl)-5-amino-4-imidazolecarboxylate carboxy-lyase | H+ + 5'-Phosphoribosyl-4-carboxy-5-aminoimidazole -> CO2 + AIR | cytosol | 4.1.1.21 | (BJI69_RS13235 and BJI69_RS13240) or BJI69_RS13240 or BJI69_RS13235 | -
2'-Deoxyguanosine 5'-monophosphate phosphohydrolase | H2O + dGMP -> Phosphate + Deoxyguanosine | cytosol | 3.1.3.5 | BJI69_RS01315 | -
rxn04457 | 5-Hydroxy-2-oxo-4-ureido-2,5-dihydro-1H-imidazole-5-carboxylate -> CO2 + (R)-Allantoin | cytosol | - | - | -
5-phosphoribosylamine:diphosphate phospho-alpha-D-ribosyltransferase (glutamate-amidating) | H2O + L-Glutamine + PRPP -> PPi + L-Glutamate + H+ + 5-Phosphoribosylamine | cytosol | 2.4.2.14 | BJI69_RS00380 | -
5-Phospho-D-ribosylamine:glycine ligase (ADP-forming) | ATP + Glycine + 5-Phosphoribosylamine -> ADP + Phosphate + H+ + GAR | cytosol | 6.3.4.13 | BJI69_RS05960 | -
ATP:GDP phosphotransferase | ATP + GDP <-> ADP + GTP | cytosol | 2.7.4.6 | BJI69_RS18895 | -
Adenosine 5'-monophosphate phosphohydrolase | H2O + AMP -> Phosphate + Adenosine | cytosol | 3.1.3.5 | BJI69_RS01315 | -
P1,P4-bis(5'-adenosyl)-tetraphosphate nucleotidebisphosphohydrolase | H2O + AppppA -> 2 ADP | cytosol | 3.6.1.41 | BJI69_RS03660 | -
ATP:(d)GMP phosphotransferase | ATP + H+ + dGMP <-> ADP + dGDP | cytosol | 2.7.4.12, 2.7.4.8 | BJI69_RS09900 | -
ATP:dGDP phosphotransferase | ATP + dGDP <-> ADP + dGTP | cytosol | 2.7.4.6 | BJI69_RS18895 | -
1-(5-Phosphoribosyl)-5-amino-4-carboxyimidazole:L-aspartate ligase (ADP-forming) | ATP + L-Aspartate + 5'-Phosphoribosyl-4-carboxy-5-aminoimidazole -> ADP + Phosphate + H+ + SAICAR | cytosol | 6.3.2.6 | BJI69_RS10295 | -
ATP:IDP phosphotransferase | ATP + IDP <-> ADP + ITP | cytosol | 2.7.4.6 | BJI69_RS18895 | -
ADPribose ribophosphohydrolase | H2O + ADPribose -> AMP + 2 H+ + ribose-5-phosphate | cytosol | 3.6.1.-, 3.6.1.13, 3.6.1.21 | BJI69_RS12695 | -
2'-Deoxyadenosine 5'-diphosphate:oxidized-thioredoxin 2'-oxidoreductase | ADP + trdrd -> H2O + dADP + trdox | cytosol | 1.17.4.1 | BJI69_RS09025 or BJI69_RS09030 | -
ATP:dAMP phosphotransferase | ATP + H+ + dAMP <-> ADP + dADP | cytosol | 2.7.4.11, 2.7.4.3 | BJI69_RS10080 | -
ATP:dADP phosphotransferase | ATP + dADP <-> ADP + dATP | cytosol | 2.7.4.6 | BJI69_RS18895 | -
ATP:GTP 3'-diphosphotransferase | ATP + GTP <-> AMP + 2 H+ + Guanosine 5'-triphosphate,3'-diphosphate | cytosol | 2.7.6.5 | BJI69_RS01835 or BJI69_RS09940 | -
ATP diphosphate-lyase (cyclizing; 3',5'-cyclic-AMP-forming) | ATP -> PPi + H+ + cAMP | cytosol | 4.6.1.1 | BJI69_RS16290 or BJI69_RS16290 | -
2',3'-Cyclic AMP 3'-nucleotidohydrolase | H2O + 2',3'-Cyclic AMP -> H+ + 3'-AMP | cytosol | 3.1.4.16 | BJI69_RS08855 | -
2',3'-Cyclic GMP 3'-nucleotidohydrolase | H2O + 2',3'-Cyclic GMP -> H+ + Gp | cytosol | 3.1.4.16 | BJI69_RS08855 | -
2'-Deoxyadenosine 5'-monophosphate phosphohydrolase | H2O + dAMP -> Phosphate + Deoxyadenosine | cytosol | 3.1.3.5 | BJI69_RS01315 | -
2'-Deoxyguanosine 5'-diphosphate:oxidized-thioredoxin 2'-oxidoreductase | GDP + trdrd -> H2O + dGDP + trdox | cytosol | 1.17.4.1 | BJI69_RS09025 or BJI69_RS09030 | -

Subsystem: Purine metabolism